Pathway: Vancomycin resistance - Cupriavidus sp. Agwp_2
KEGG pathway cupa01502
Organism: Cupriavidus sp. Agwp_2 (Prokaryotes > Bacteria > Betaproteobacteria > Cupriavidus)
Genes are placed on KEGG's reference pathway by orthology. The organism may not use every step.
Class: Human Diseases > Drug resistance: antimicrobial

Genes:
- LPA45_15280: D-alanine--D-alanine ligase [K01921; EC 6.3.2.4]
- alr (LPA45_09355): (GenBank) alanine racemase [K01775; EC 5.1.1.1]
- murF (LPA45_15310): (GenBank) UDP-N-acetylmuramoyl-tripeptide--D-alanyl-D-alanine ligase [K01929; EC 6.3.2.10]
- mraY (LPA45_15305): (GenBank) phospho-N-acetylmuramoyl-pentapeptide-transferase [K01000; EC 2.7.8.13]
- murG (LPA45_15290): (GenBank) undecaprenyldiphospho-muramoylpentapeptide beta-N-acetylglucosaminyltransferase [K02563; EC 2.4.1.227]
